One subsystem of Lactobacillus plantarum strain KP (Tjmoutinho/Lactobacillus), a genome-scale metabolic model of Lactiplantibacillus plantarum: 6 reactions and 1 gene.
The model file names no subsystems; reactions are grouped by the subsystem or pathway that their identifiers have in BiGG, VMH, KEGG or MetaCyc, so a group may be only a fragment of its pathway.

1. hydroxycinnamoyl-CoA:anthocyanidin 3,5-diglucoside 5-O-glucoside-6'''-O-hydroxycinnamoyltransferase, EC 2.3.1.153
   4-Coumaroyl-CoA + Pelargonin ⇌ CoA + Pelargonidin 3-O-beta-D-glucoside 5-O-(6-coumaroyl-beta-D-glucoside)  (cytosol)
   Genes: 1590_._287_._peg_._277

2. hydroxycinnamoyl-CoA:anthocyanidin 3,5-diglucoside 5-O-glucoside-6'''-O-hydroxycinnamoyltransferase, EC 2.3.1.153
   Caffeoyl-CoA + Cyanin ⇌ CoA + Cyanidin 3-glucoside 5-caffeoylglucoside  (cytosol)
   Genes: 1590_._287_._peg_._277

3. hydroxycinnamoyl-CoA:anthocyanidin 3,5-diglucoside 5-O-glucoside-6'''-O-hydroxycinnamoyltransferase, EC 2.3.1.153
   Caffeoyl-CoA + Delphin ⇌ CoA + Delphinidin 3-glucoside 5-caffoyl-glucoside  (cytosol)
   Genes: 1590_._287_._peg_._277

4. hydroxycinnamoyl-CoA:anthocyanidin 3,5-diglucoside 5-O-glucoside-6'''-O-hydroxycinnamoyltransferase, EC 2.3.1.153
   4-Coumaroyl-CoA + Delphin ⇌ CoA + Delphinidin 3-O-beta-D-glucoside 5-O-(6-coumaroyl-beta-D-glucoside)  (cytosol)
   Genes: 1590_._287_._peg_._277

5. hydroxycinnamoyl-CoA:anthocyanidin 3,5-diglucoside 5-O-glucoside-6'''-O-hydroxycinnamoyltransferase, EC 2.3.1.153
   Caffeoyl-CoA + Pelargonin ⇌ CoA + Pelargonidin 3-glucoside 5-caffeoylglucoside  (cytosol)
   Genes: 1590_._287_._peg_._277

6. hydroxycinnamoyl-CoA:anthocyanidin 3,5-diglucoside 5-O-glucoside-6'''-O-hydroxycinnamoyltransferase, EC 2.3.1.153
   4-Coumaroyl-CoA + Cyanin ⇌ CoA + Cyanidin 3-O-beta-D-glucoside 5-O-(6-coumaroyl-beta-D-glucoside)  (cytosol)
   Genes: 1590_._287_._peg_._277

Subsystem: Anthocyanin biosynthesis